Pseudomonas putida KT2440 (matthiaskoenig/cy3sbml): Porphyrin and Chlorophyll Metabolism
Organism: Pseudomonas putida KT2440
34 reactions and 32 genes.

1. Glutamyl-tRNA reductase, EC 1.2.1.70
   L-Glutamyl-tRNA(Glu) + H+ + NADPH -> L-Glutamate 1-semialdehyde + NADP+ + TRNA (Glu)  (cytosol)
   Genes: PP_0732

2. Glutamate-1-semialdehyde aminotransferase, EC 5.4.3.8
   L-Glutamate 1-semialdehyde -> 5-Amino-4-oxopentanoate  (cytosol)
   Genes: PP_4784

3. Porphobilinogen synthase, EC 4.2.1.24
   2 5-Amino-4-oxopentanoate -> 2 H2O + H+ + Porphobilinogen  (cytosol)
   Genes: PP_3322 or PP_2913

4. Hydroxymethylbilane synthase, EC 2.5.1.61, 4.3.1.8
   H2O + 4 Porphobilinogen -> Hydroxymethylbilane + 4 Ammonium  (cytosol)
   Genes: PP_0186

5. Uroporphyrinogen-III synthase, EC 4.2.1.75
   Hydroxymethylbilane -> H2O + Uroporphyrinogen III  (cytosol)
   Genes: PP_0187

6. Uroporphyrinogen methyltransferase, EC 2.1.1.107
   2 S-Adenosyl-L-methionine + Uroporphyrinogen III -> 2 S-Adenosyl-L-homocysteine + Dihydrosirohydrochlorin + H+  (cytosol)
   Genes: PP_3999 or PP_2090

7. Precorrin-2 C20-methyltransferase, EC 2.1.1.130
   S-Adenosyl-L-methionine + Dihydrosirohydrochlorin -> S-Adenosyl-L-homocysteine + H+ + Precorrin 3 A  (cytosol)
   Genes: PP_4827

8. Precorrin 3A + Oxygen <=> Precorrin 3B
   H+ + 0.5 O2 + Precorrin 3 A -> Precorrin 3B  (cytosol)
   Genes: PP_4829

9. Precorrin-3B C17-methyltransferase, EC 2.1.1.131
   S-Adenosyl-L-methionine + Precorrin 3B -> S-Adenosyl-L-homocysteine + 3 H+ + Precorrin 4  (cytosol)
   Genes: PP_4826

10. Precorrin-4 C11-methyltransferase, EC 2.1.1.133
   S-Adenosyl-L-methionine + Precorrin 4 -> S-Adenosyl-L-homocysteine + H+ + Precorrin 5  (cytosol)
   Genes: PP_3410

11. Precorrin 5 <=> Precorrin 6X, EC 2.1.1.152
   S-Adenosyl-L-methionine + H2O + Precorrin 5 -> Acetate + S-Adenosyl-L-homocysteine + H+ + Precorrin 6A  (cytosol)
   Genes: PP_3763

12. Precorrin-6A reductase, EC 1.3.1.54
   H+ + NADPH + Precorrin 6A -> NADP+ + Precorrin 6B  (cytosol)
   Genes: PP_4832

13. Precorrin-6Y C5,15-methyltransferase (decarboxylating), EC 2.1.1.132
   2 S-Adenosyl-L-methionine + Precorrin 6B -> 2 S-Adenosyl-L-homocysteine + CO2 + 2 H+ + Precorrin 8  (cytosol)
   Genes: PP_4830

14. Precorrin-8X methylmutase, EC 5.4.1.2, 5.4.99.61
   H+ + Precorrin 8 -> Hydrogenobyrinate  (cytosol)
   Genes: PP_4828

15. Hydrogenobyrinate  <=> Hydrogenobyrinate a,c diamide
   2 ATP + 2 L-Glutamine + H2O + Hydrogenobyrinate -> 2 ADP + 2 L-Glutamate + H+ + Hydrogenobyrinate a,c diamide + Diphosphate  (cytosol)
   Genes: PP_1673

16. Cobaltochelatase, EC 6.6.1.2
   ATP + Co2+ + H2O + Hydrogenobyrinate a,c diamide -> ADP + Cob(II)yrinate a,c diamide + 2 H+ + Phosphate  (cytosol)
   Genes: PP_3507

17. Cob(II)yrinic acid a,c-diamide reductase
   2 Cob(II)yrinate a,c diamide + NADH -> 2 Cob(I)yrinate a,c diamide + H+ + NAD+  (cytosol)
   Genes: PP_1674

18. Cob(I)yrinic acid a,c-diamide adenosyltransferase, EC 2.5.1.17
   ATP + Cob(I)yrinate a,c diamide + H+ -> Adenosyl cobyrinate diamide + Inorganic triphosphate  (cytosol)
   Genes: PP_1672

19. Adenosylcobyric acid synthase (glutamine-hydrolysing), EC 6.3.5.10
   Adenosyl cobyrinate diamide + 4 ATP + 4 L-Glutamine + 4 H2O -> Adenosyl-cobyric acid + 4 ADP + 4 L-Glutamate + 4 H+ + 4 Phosphate  (cytosol)
   Genes: PP_1677

20. Adenosylcobinamide-phosphate synthase, EC 6.3.1.10
   Adenosyl-cobyric acid + 1-Aminopropan-2-ol + ATP -> Adenosyl cobinamide + ADP + H+ + Phosphate  (cytosol)
   Genes: PP_1676 and PP_1675

21. Adenosyl cobinamide kinase, EC 2.7.1.156
   Adenosyl cobinamide + ATP -> Adenosyl cobinamide phosphate + ADP + H+  (cytosol)
   Genes: PP_1678

22. Adenosyl cobinamide phosphate guanyltransferase, EC 2.7.7.62
   Adenosyl cobinamide phosphate + GTP + H+ -> Adenosine-GDP-cobinamide + Diphosphate  (cytosol)
   Genes: PP_1678

23. Adenosylcobalamin 5'-phosphate synthase, EC 2.7.8.26
   Adenosine-GDP-cobinamide + N1-(alpha-D-ribosyl)-5,6-dimethylbenzimidazole -> Adenosylcobalamin + GMP + H+  (cytosol)
   Genes: PP_1681

24. Adenosylcobinamide-phosphate synthase, EC 6.3.1.10
   Adenosyl-cobyric acid + D-1-Aminopropan-2-ol O-phosphate + ATP -> Adenosyl cobinamide phosphate + ADP + H+ + Phosphate  (cytosol)
   Genes: PP_1676 and PP_1675

25. Sirohydrochlorin dehydrogenase (NAD), EC 1.3.1.76
   Dihydrosirohydrochlorin + NAD+ -> H+ + NADH + Sirohydrochlorin  (cytosol)
   Genes: PP_3999

26. Sirohydrochlorin ferrochelatase, EC 4.99.1.4
   Fe2+ + Sirohydrochlorin -> 3 H+ + Siroheme  (cytosol)
   Genes: PP_3999

27. Uroporphyrinogen decarboxylase (uroporphyrinogen III), EC 4.1.1.37
   4 H+ + Uroporphyrinogen III -> 4 CO2 + Coproporphyrinogen III  (cytosol)
   Genes: PP_5074

28. Coproporphyrinogen oxidase (O2 required), EC 1.3.3.3
   Coproporphyrinogen III + 2 H+ + O2 -> 2 CO2 + 2 H2O + Protoporphyrinogen IX  (cytosol)
   Genes: PP_0073

29. Protoporphyrinogen oxidase (aerobic), EC 1.3.3.4
   1.5 O2 + Protoporphyrinogen IX -> 3 H2O + Protoporphyrin  (cytosol)

30. Ferrochelatase, EC 4.99.1.1
   Fe2+ + Protoporphyrin -> 2 H+ + Protoheme  (cytosol)
   Genes: PP_0744

31. Heme O synthase, EC 2.5.1.-
   Farnesyl diphosphate + H2O + Protoheme -> Heme O + Diphosphate  (cytosol)
   Genes: PP_0816 or PP_0110

32. Oxygen Independent coproporphyrinogen-III oxidase, EC 1.3.98.3, 1.3.99.22
   2 S-Adenosyl-L-methionine + Coproporphyrinogen III -> 2 CO2 + 2 5'-Deoxyadenosine + 2 L-Methionine + Protoporphyrinogen IX  (cytosol)
   Genes: PP_4264

33. Alpha-ribazole 5-phosphate phosphatase, EC 3.1.3.73
   N1-(5-Phospho-alpha-D-ribosyl)-5,6-dimethylbenzimidazole + H2O -> Phosphate + N1-(alpha-D-ribosyl)-5,6-dimethylbenzimidazole  (cytosol)
   Genes: PP_1680

34. Uroporphyrinogen decarboxylase (uroporphyrinogen I), EC 4.1.1.37
   4 H+ + Uroporphyrinogen I -> 4 CO2 + Coproporphyrinogen I  (cytosol)
   Genes: PP_5074

Genes: PP_1678, PP_1676, PP_1675, PP_1677, PP_1681, PP_3507, PP_0073, PP_4264, PP_1672, PP_1674, PP_0744, PP_4784, PP_0732, PP_0816, PP_0110, PP_0186, PP_3410, PP_4826, PP_4827, PP_4832, PP_4830, PP_4828, PP_3322, PP_2913, PP_4829, PP_3763, PP_1673, PP_1680, PP_3999, PP_2090, PP_0187, PP_5074